Porphyrin and chlorophyll metabolism in Gardnerella vaginalis
Subsystem of 2702.454 (emmamglass/bacterialvaginosis_interactions), a genome-scale metabolic model of Gardnerella vaginalis. It holds 9 reactions and 10 genes.
The model file names no subsystems; reactions are grouped by the subsystem or pathway that their identifiers have in BiGG, VMH, KEGG or MetaCyc, so a group may be only a fragment of its pathway.
The model names genes by KEGG entries, such as dfo:Dform_00671. These are probably homologs, not this organism's own genes.

reaction | equation | compartment | EC | gene rule | PMID
Coproporphyrinogen-Iii:S-Adenosyl-L-Methionine Oxidoreductase(Decarboxylating) | 2 S-Adenosyl-L-methionine + CoproporphyrinogenIII <-> 2 CO2 + 2 L-Methionine + ProtoporphyrinogenIX + 2 5'-Deoxyadenosine | cytosol | 1.3.98.3, 1.3.99.22 | dfo:Dform_00671 | -
(S)-4-Amino-5-oxopentanoate 4,5-aminomutase | L-Glutamate1-semialdehyde <-> 5-Aminolevulinate | cytosol | 5.4.3.8 | ckp:ckrop_1905 | -
S-Adenosyl-L-Methionine:Cobalt-Precorrin-5B (C1)-Methyltransferase | Cobalt-precorrin 5B + S-Adenosyl-L-methionine <-> Cobalt-precorrin 6 + S-Adenosyl-homocysteine + H+ | cytosol | 2.1.1.195 | pth:PTH_0951 or fpra:CG447_11805 | -
CobT | Nicotinate ribonucleotide + Dimethylbenzimidazole <-> Niacin + alpha-Ribazole 5'-phosphate + H+ | cytosol | 2.4.2.21 | bpsa:BBU_1201 | -
Magnesium-protoporphyrin IX chelatase | Mg + Protoporphyrin + H2O + ATP <-> Mg-protoporphyrin IX + ADP + Phosphate + 3 H+ | cytosol | 6.6.1.1 | ssan:NX02_18490 or mka:MK0192 | -
Anaerobic Cobalt Chelatase | Co2+ + Sirohydrochlorin <-> Cobalt-precorrin 2 + 2 H+ | cytosol | 4.99.1.3 | kal:KALB_1452 | -
adenosylcobyric acid synthase (glutamine-hydrolysing) | Adenosyl cobyrinate diamide + 4 H2O + 4 ATP + 4 L-Glutamine <-> Adenosylcobyric acid + 4 ADP + 4 Phosphate + 4 L-Glutamate + 4 H+ | cytosol | 6.3.5.10 | dor:Desor_2793 | -
3-vinylbacteriochlorophyllide-a:ferredoxin oxidoreductase | Chlorophyllide + Reducedferredoxin + 2 H+ <-> 2-deacetyl-2-vinyl bacteriochlorophyllide a + Oxidizedferredoxin | cytosol | - | paa:Paes_1535 | -
3-hydroxyethylbacteriochlorophyllide-a:ferredoxin oxidoreductase | 2-devinyl-2-hydroxyethylchlorophyllide a + 2 H+ + Reducedferredoxin <-> 3-Hydroxyethylbacteriochlorophyllide a + Oxidizedferredoxin | cytosol | - | paa:Paes_1535 | -